GCA_003086385-draft (mjrimon/Sulfolobus-panGEM): ethanol degradation II
Organism: an organism or community that the file does not name
3 reactions and 1 gene.

- ATP + CoA + Acetate => H+ + PPi + AMP + Acetyl-CoA in the cytosol. Acetate:CoA ligase (AMP-forming) (EC 6.2.1.1), encoded by PVU68139.1.
- ATP + Acetate => PPi + Acetyl adenylate in the cytosol. ATP:acetate adenylyltransferase (EC 6.2.1.1), encoded by PVU68139.1.
- CoA + Acetyl adenylate => H+ + AMP + Acetyl-CoA in the cytosol. acetyl adenylate:CoA acetyltransferase (EC 6.2.1.1), encoded by PVU68139.1.